A KEGG organism pathway
Organism: Xenorhabdus doucetiae (Prokaryotes > Bacteria > Enterobacteria > Xenorhabdus) (part 7 of 8)
Projected from a reference pathway through KEGG orthologs, so not all of it need apply to this organism.

Further reactions:
beta-D-Glucose <=> beta-D-Glucose 6-phosphate. ATP + beta-D-Glucose <=> ADP + beta-D-Glucose 6-phosphate (R01600, EC 2.7.1.2). Catalysed by glucokinase: glk.
alpha-D-Glucose 6-phosphate <=> alpha-D-Glucose. Protein N(pi)-phospho-L-histidine + D-Glucose <=> Protein histidine + alpha-D-Glucose 6-phosphate (R02738, EC 2.7.1.199). Catalysed by sugar PTS system EIIA component: crr (XDD1_2707).
CTP <=> CMP. CTP + H2O <=> CMP + Diphosphate (R00515, EC 3.6.1.9, 3.6.1.-). Catalysed by nucleoside triphosphate diphosphatase: mazG; nucleoside triphosphate pyrophosphatase: XDD1_3550.
CMP <=> Cytidine. CMP + H2O <=> Cytidine + Orthophosphate (R00511, EC 3.1.3.5). Catalysed by 5'/3'-nucleotidase: surE; 5'-nucleotidase / UDP-sugar diphosphatase: ushA.
Cytidine <=> Uridine. Cytidine + H2O <=> Uridine + Ammonia (R01878, EC 3.5.4.5). Catalysed by cytidine deaminase: XDD1_0802, cdd (XDD1_1442).
Uridine <=> Uracil. Uridine + H2O <=> Uracil + D-Ribose (R01080, EC 3.2.2.3). Catalysed by inosine/uridine nucleosidase: IUNH.
CMP <=> Cytidine. ATP + Cytidine <=> ADP + CMP (R00513, EC 2.7.1.48). Catalysed by uridine kinase: udk (XDD1_1447).
CMP <=> Cytidine. UTP + Cytidine <=> UDP + CMP (R00516). Catalysed by uridine kinase: udk.
CMP <=> Cytidine. GTP + Cytidine <=> GDP + CMP (R00517, EC 2.7.1.48). Catalysed by uridine kinase: udk.
CMP <=> Cytidine. dATP + Cytidine <=> dADP + CMP (R01548). Catalysed by uridine kinase: udk.
CMP <=> Cytidine. dGTP + Cytidine <=> dGDP + CMP (R02091). Catalysed by uridine kinase: udk.
CMP <=> Cytidine. dCTP + Cytidine <=> dCDP + CMP (R02371). Catalysed by uridine kinase: udk.
CMP <=> Cytidine. dUTP + Cytidine <=> dUDP + CMP (R02372). Catalysed by uridine kinase: udk.
CDP <=> CMP. ATP + CMP <=> ADP + CDP (R00512, EC 2.7.4.25). Catalysed by CMP/dCMP kinase: cmk (XDD1_1572).
dCTP <=> dUTP. dCTP + H2O <=> dUTP + Ammonia (R02325, EC 3.5.4.13). Catalysed by dCTP deaminase: dcd (XDD1_1448).
dUDP <=> dUMP. ATP + dUMP <=> ADP + dUDP (R02098, EC 2.7.4.9). Catalysed by dTMP kinase: tmk.
dUTP <=> UTP. UTP + Formate <=> dUTP + CO2 + H2O (R11635, EC 1.1.98.6). Catalysed by ribonucleoside-triphosphate reductase (formate): nrdD.
CTP <=> dCTP. CTP + Formate <=> dCTP + CO2 + H2O (R11636, EC 1.1.98.6). Catalysed by ribonucleoside-triphosphate reductase (formate): nrdD.
L-Serine <=> D-Serine (R00589, EC 5.1.1.10). Catalysed by amino-acid racemase: XDD1_3534.
L-Serine <=> Dehydroalanine. L-Serine <=> Dehydroalanine + H2O (R00590, EC 4.3.1.17). Catalysed by L-serine dehydratase: sdaA.
L-Serine <=> L-Cysteine. L-Serine + Hydrogen sulfide <=> L-Cysteine + H2O (R00891, EC 4.2.1.22). Catalysed by cystathionine beta-synthase: XDD1_3040.
L-Serine <=> 5,10-Methylenetetrahydromethanopterin. L-Serine + 5,6,7,8-Tetrahydromethanopterin <=> 5,10-Methylenetetrahydromethanopterin + Glycine + H2O (R09099, EC 2.1.2.1). Catalysed by glycine hydroxymethyltransferase: glyA.
Chitobiose <=> N-Acetyl-D-glucosamine. Chitobiose + H2O <=> 2 N-Acetyl-D-glucosamine (R00022, EC 3.2.1.52). Catalysed by beta-N-acetylhexosaminidase: nagZ (XDD1_2492); hexosaminidase: XDD1_1301.
Uroporphyrinogen I <=> Coproporphyrinogen I. Uroporphyrinogen I <=> Coproporphyrinogen I + 4 CO2 (R04972, EC 4.1.1.37). Catalysed by uroporphyrinogen decarboxylase: hemE.
Heme <=> Heme O. Heme + H2O + trans,trans-Farnesyl diphosphate <=> Heme O + Diphosphate (R07411, EC 2.5.1.141). Catalysed by heme o synthase: cyoE (XDD1_0864).
Hydroxyproline <=> L-1-Pyrroline-3-hydroxy-5-carboxylate. Hydroxyproline + NAD+ <=> L-1-Pyrroline-3-hydroxy-5-carboxylate + NADH + H+ (R03291, EC 1.5.1.2). Catalysed by pyrroline-5-carboxylate reductase: proC.
Hydroxyproline <=> L-1-Pyrroline-3-hydroxy-5-carboxylate. Hydroxyproline + NADP+ <=> L-1-Pyrroline-3-hydroxy-5-carboxylate + NADPH + H+ (R03293, EC 1.5.1.2). Catalysed by pyrroline-5-carboxylate reductase: proC.
alpha-D-Ribose 1-phosphate <=> D-Ribose 5-phosphate (R01057, EC 5.4.2.2, 5.4.2.7). Catalysed by phosphoglucomutase: pgm; phosphopentomutase: deoB (XDD1_0733).
UMP <=> UTP. UTP + H2O <=> UMP + Diphosphate (R00662, EC 3.6.1.9, 3.6.1.-). Catalysed by nucleoside triphosphate diphosphatase: mazG; nucleoside triphosphate pyrophosphatase: XDD1_3550.
UMP <=> Uridine. UMP + H2O <=> Uridine + Orthophosphate (R00963, EC 3.1.3.5). Catalysed by 5'/3'-nucleotidase: surE; 5'-nucleotidase / UDP-sugar diphosphatase: ushA.
UMP <=> Uracil. UMP + Diphosphate <=> Uracil + 5-Phospho-alpha-D-ribose 1-diphosphate (R00966, EC 2.4.2.9). Catalysed by uracil phosphoribosyltransferase: upp (XDD1_2427).
UMP <=> Uridine. UTP + Uridine <=> UDP + UMP (R00967). Catalysed by uridine kinase: udk.
UMP <=> Uridine. GTP + Uridine <=> GDP + UMP (R00968, EC 2.7.1.48). Catalysed by uridine kinase: udk.
UMP <=> Uridine. ITP + Uridine <=> IDP + UMP (R00970). Catalysed by uridine kinase: udk.
UMP <=> Uridine. dGTP + Uridine <=> dGDP + UMP (R01880). Catalysed by uridine kinase: udk.
UMP <=> Uridine. dTTP + Uridine <=> dTDP + UMP (R02097). Catalysed by uridine kinase: udk.
UMP <=> Uridine. dCTP + Uridine <=> dCDP + UMP (R02327). Catalysed by uridine kinase: udk.
UMP <=> Uridine. dUTP + Uridine <=> dUDP + UMP (R02332). Catalysed by uridine kinase: udk.
Riboflavin <=> FMN. FMN + H2O <=> Riboflavin + Orthophosphate (R00548, EC 3.1.3.102, 3.1.3.2). Catalysed by acid phosphatase (class B): aphA (XDD1_1586); FMN hydrolase / 5-amino-6-(5-phospho-D-ribitylamino)uracil phosphatase: XDD1_0371.
Thiamin diphosphate <=> Thiamin monophosphate. Thiamin diphosphate + H2O <=> Thiamin monophosphate + Orthophosphate (R00615, EC 3.6.1.-). Catalysed by ribosome biogenesis GTPase / thiamine phosphate phosphatase: rsgA.
Thiamin diphosphate <=> Thiamin triphosphate. Thiamin diphosphate + ADP <=> Thiamin triphosphate + AMP (R11319, EC 2.7.4.3). Catalysed by adenylate kinase: adk.
1-Phosphatidyl-D-myo-inositol <=> Inositol 1-phosphate. 1-Phosphatidyl-D-myo-inositol + H2O <=> Inositol 1-phosphate + 1,2-Diacyl-sn-glycerol (R03332, EC 3.1.4.3). Catalysed by phospholipase C: plcN (XDD1_3773).
Inositol 1-phosphate <=> myo-Inositol. Inositol 1-phosphate + H2O <=> myo-Inositol + Orthophosphate (R01185, EC 3.1.3.25). Catalysed by myo-inositol-1(or 4)-monophosphatase: suhB.
myo-Inositol <=> 2,4,6/3,5-Pentahydroxycyclohexanone. myo-Inositol + NAD+ <=> 2,4,6/3,5-Pentahydroxycyclohexanone + NADH + H+ (R01183, EC 1.1.1.18). Catalysed by myo-inositol 2-dehydrogenase / D-chiro-inositol 1-dehydrogenase: idhA (XDD1_1039).
2,4,6/3,5-Pentahydroxycyclohexanone <=> 3D-3,5/4-Trihydroxycyclohexane-1,2-dione. 2,4,6/3,5-Pentahydroxycyclohexanone <=> 3D-3,5/4-Trihydroxycyclohexane-1,2-dione + H2O (R02782, EC 4.2.1.44). Catalysed by inosose dehydratase: mocC (XDD1_1042).
3D-3,5/4-Trihydroxycyclohexane-1,2-dione <=> 5-Deoxy-D-glucuronate. 3D-3,5/4-Trihydroxycyclohexane-1,2-dione + H2O <=> 5-Deoxy-D-glucuronate (R08603, EC 3.7.1.22). Catalysed by 3D-(3,5/4)-trihydroxycyclohexane-1,2-dione acylhydrolase (decyclizing): iolD (XDD1_1036).
5-Deoxy-D-glucuronate <=> 2-Deoxy-5-keto-D-gluconic acid (R08503, EC 5.3.1.30). Catalysed by 5-deoxy-glucuronate isomerase: iolB (XDD1_1043).
2-Polyprenyl-6-methoxyphenol <=> 2-Polyprenyl-6-methoxy-1,4-benzoquinone. 2-Polyprenyl-6-methoxyphenol + Oxygen <=> 2-Polyprenyl-6-methoxy-1,4-benzoquinone + H2O (R08773, EC 1.14.13.-). Catalysed by 2-octaprenyl-6-methoxyphenol hydroxylase: ubiH.
2-Polyprenyl-6-methoxy-1,4-benzoquinone <=> 2-Polyprenyl-3-methyl-6-methoxy-1,4-benzoquinone. 2-Polyprenyl-6-methoxy-1,4-benzoquinone + S-Adenosyl-L-methionine <=> 2-Polyprenyl-3-methyl-6-methoxy-1,4-benzoquinone + S-Adenosyl-L-homocysteine (R08774). Catalysed by demethylmenaquinone methyltransferase / 2-methoxy-6-polyprenyl-1,4-benzoquinol methylase: ubiE.
2-Polyprenyl-3-methyl-6-methoxy-1,4-benzoquinone <=> 2-Polyprenyl-3-methyl-5-hydroxy-6-methoxy-1,4-benzoquinone. 2-Polyprenyl-3-methyl-6-methoxy-1,4-benzoquinone + Reduced acceptor + Oxygen <=> 2-Polyprenyl-3-methyl-5-hydroxy-6-methoxy-1,4-benzoquinone + Acceptor + H2O (R08775, EC 1.14.13.-). Catalysed by 3-demethoxyubiquinol 3-hydroxylase: ubiF.
Links Ubiquinol and Ubiquinone. 2 Ubiquinol + Oxygen + 4 H+ <=> 2 Ubiquinone + 2 H2O + 4 H+ (R11325, EC 7.1.1.7). Catalysed by cytochrome bd ubiquinol oxidase subunit I: cydA (XDD1_1346), cioA (XDD1_1976); cytochrome bd ubiquinol oxidase subunit II: cydB (XDD1_1347), cioB (XDD1_1975).
Links Ubiquinol and Ubiquinone. 2 Ubiquinol + Oxygen + 8 H+ <=> 2 Ubiquinone + 2 H2O + 8 H+ (R11335, EC 7.1.1.3). Catalysed by cytochrome o ubiquinol oxidase subunit II: cyoA (XDD1_0868); cytochrome o ubiquinol oxidase subunit I: cyoB (XDD1_0867).
meso-2,6-Diaminoheptanedioate <=> UDP-N-acetylmuramoyl-L-alanyl-gamma-D-glutamyl-meso-2,6-diaminopimelate. ATP + UDP-N-acetylmuramoyl-L-alanyl-D-glutamate + meso-2,6-Diaminoheptanedioate <=> ADP + Orthophosphate + UDP-N-acetylmuramoyl-L-alanyl-gamma-D-glutamyl-meso-2,6-diaminopimelate (R02788, EC 6.3.2.13). Catalysed by UDP-N-acetylmuramoyl-L-alanyl-D-glutamate--2,6-diaminopimelate ligase: murE (XDD1_3023).
UDP-N-acetylmuramoyl-L-alanyl-gamma-D-glutamyl-meso-2,6-diaminopimelate <=> UDP-N-acetylmuramoyl-L-alanyl-D-glutamyl-6-carboxy-L-lysyl-D-alanyl-D-alanine. ATP + UDP-N-acetylmuramoyl-L-alanyl-gamma-D-glutamyl-meso-2,6-diaminopimelate + D-Alanyl-D-alanine <=> ADP + Orthophosphate + UDP-N-acetylmuramoyl-L-alanyl-D-glutamyl-6-carboxy-L-lysyl-D-alanyl-D-alanine (R04617, EC 6.3.2.10). Catalysed by UDP-N-acetylmuramoyl-tripeptide--D-alanyl-D-alanine ligase: murF (XDD1_3022).
UDP-N-acetylmuramoyl-L-alanyl-D-glutamyl-6-carboxy-L-lysyl-D-alanyl-D-alanine <=> Undecaprenyl-diphospho-N-acetylmuramoyl-L-alanyl-D-glutamyl-meso-2,6-diaminopimeloyl-D-alanyl-D-alanine. UDP-N-acetylmuramoyl-L-alanyl-D-glutamyl-6-carboxy-L-lysyl-D-alanyl-D-alanine + di-trans,poly-cis-Undecaprenyl phosphate <=> UMP + Undecaprenyl-diphospho-N-acetylmuramoyl-L-alanyl-D-glutamyl-meso-2,6-diaminopimeloyl-D-alanyl-D-alanine (R05630, EC 2.7.8.13). Catalysed by phospho-N-acetylmuramoyl-pentapeptide-transferase: mraY (XDD1_3021).
Undecaprenyl-diphospho-N-acetylmuramoyl-L-alanyl-D-glutamyl-meso-2,6-diaminopimeloyl-D-alanyl-D-alanine <=> Undecaprenyl-diphospho-N-acetylmuramoyl-(N-acetylglucosamine)-L-alanyl-D-glutamyl-meso-2,6-diaminopimeloyl-D-alanyl-D-alanine. Undecaprenyl-diphospho-N-acetylmuramoyl-L-alanyl-D-glutamyl-meso-2,6-diaminopimeloyl-D-alanyl-D-alanine + UDP-N-acetyl-alpha-D-glucosamine <=> Undecaprenyl-diphospho-N-acetylmuramoyl-(N-acetylglucosamine)-L-alanyl-D-glutamyl-meso-2,6-diaminopimeloyl-D-alanyl-D-alanine + UDP (R05032, EC 2.4.1.227). Catalysed by UDP-N-acetylglucosamine--N-acetylmuramyl-(pentapeptide) pyrophosphoryl-undecaprenol N-acetylglucosamine transferase: murG (XDD1_3018).
UDP-glucose <=> D-Glucose 1-phosphate. UDP-glucose + H2O <=> UMP + D-Glucose 1-phosphate (R00287, EC 3.6.1.9). Catalysed by nucleoside triphosphate diphosphatase: mazG.
alpha,alpha'-Trehalose 6-phosphate <=> D-Glucose. H2O + alpha,alpha'-Trehalose 6-phosphate <=> D-Glucose + D-Glucose 6-phosphate (R00837, EC 3.2.1.93). Catalysed by trehalose-6-phosphate hydrolase: treC (XDD1_0104).
D-Glucuronolactone <=> D-Glucarate. D-Glucuronolactone + NAD+ + 2 H2O <=> D-Glucarate + NADH + H+ (R02957, EC 1.2.1.3). Catalysed by aldehyde dehydrogenase (NAD+): aldA.
O-Succinyl-L-homoserine <=> 2-Oxobutanoate. O-Succinyl-L-homoserine + H2O <=> 2-Oxobutanoate + Succinate + Ammonia (R00999, EC 2.5.1.48). Catalysed by cystathionine gamma-synthase: metB.
O-Succinyl-L-homoserine <=> L-Homocysteine. O-Succinyl-L-homoserine + Hydrogen sulfide <=> L-Homocysteine + Succinate (R01288, EC 2.5.1.48). Catalysed by cystathionine gamma-synthase: metB.
Indole-3-acetaldehyde <=> Indole-3-acetate. Indole-3-acetaldehyde + NAD+ + H2O <=> Indole-3-acetate + NADH + H+ (R02678, EC 1.2.1.3). Catalysed by aldehyde dehydrogenase (NAD+): aldA.
3-Indoleacetonitrile <=> Indole-3-acetate. 3-Indoleacetonitrile + 2 H2O <=> Indole-3-acetate + Ammonia (R03093, EC 3.5.5.1). Catalysed by nitrilase: XDD1_0585.
4-Hydroxybenzoyl-CoA <=> 4-Hydroxybenzoate. 4-Hydroxybenzoyl-CoA + H2O <=> 4-Hydroxybenzoate + CoA (R01301, EC 3.1.2.23). Catalysed by 4-hydroxybenzoyl-CoA thioesterase: XDD1_0581.
Phenylacetyl-CoA <=> Phenylacetic acid. Phenylacetyl-CoA + H2O <=> Phenylacetic acid + CoA (R09840, EC 3.1.2.-). Catalysed by acyl-CoA thioesterase: paaI (XDD1_3926).
3,4-Dihydroxyphenylacetaldehyde <=> 3,4-Dihydroxyphenylacetate. 3,4-Dihydroxyphenylacetaldehyde + NAD+ + H2O <=> 3,4-Dihydroxyphenylacetate + NADH + H+ (R03300, EC 1.2.1.39). Catalysed by phenylacetaldehyde dehydrogenase: feaB.
Nicotinate D-ribonucleotide <=> Nicotinate. Nicotinate D-ribonucleotide + Diphosphate + ADP + Orthophosphate <=> Nicotinate + 5-Phospho-alpha-D-ribose 1-diphosphate + ATP + H2O + H+ (R01724, EC 6.3.4.21). Catalysed by nicotinate phosphoribosyltransferase: pncB (XDD1_1593).
Nicotinate D-ribonucleotide <=> Deamino-NAD+. Deamino-NAD+ + H2O <=> AMP + Nicotinate D-ribonucleotide (R03004, EC 3.6.1.22, 3.6.1.9). Catalysed by NAD+ diphosphatase: nudC (XDD1_3614); nucleoside triphosphate diphosphatase: mazG.
Nicotinate D-ribonucleotide <=> Nicotinate D-ribonucleoside. Nicotinate D-ribonucleotide + H2O <=> Nicotinate D-ribonucleoside + Orthophosphate (R03346, EC 3.1.3.5). Catalysed by 5'/3'-nucleotidase: surE; 5'-nucleotidase / UDP-sugar diphosphatase: ushA.
Nicotinate D-ribonucleoside <=> Nicotinate. Nicotinate D-ribonucleoside + Orthophosphate <=> Nicotinate + alpha-D-Ribose 1-phosphate + H+ (R02295, EC 2.4.2.1). Catalysed by purine-nucleoside phosphorylase: deoD.
NAD+ <=> NADP+. ATP + NAD+ <=> ADP + NADP+ (R00104, EC 2.7.1.23). Catalysed by NAD+ kinase: ppnK (XDD1_2823).
NAD+ <=> NADP+. NADPH + NAD+ <=> NADP+ + NADH (R00112, EC 1.6.1.1). Catalysed by NAD(P) transhydrogenase: sthA (XDD1_0260).
NAD+ <=> Nicotinamide. NAD+ + Histone N6-acetyl-L-lysine + H2O <=> Nicotinamide + Histone-L-lysine + O-Acetyl-ADP-ribose + H+ (R10633, EC 2.3.1.286). Catalysed by NAD-dependent protein deacetylase/lipoamidase: npdA (XDD1_2484).
NAD+ <=> Nicotinamide. NAD+ + Protein N6-acetyl-L-lysine + H2O <=> Nicotinamide + Protein lysine + O-Acetyl-ADP-ribose + H+ (R10634, EC 2.3.1.286). Catalysed by NAD-dependent protein deacetylase/lipoamidase: npdA.
NAD+ <=> NADP+. NADPH + NAD+ + H+ <=> NADP+ + NADH + H+ (R13176, EC 7.1.1.1). Catalysed by proton-translocating NAD(P)+ transhydrogenase subunit alpha: pntA (XDD1_2110); proton-translocating NAD(P)+ transhydrogenase subunit beta: pntB (XDD1_2111).
dGDP <=> dGTP. dGTP + Pyruvate <=> dGDP + Phosphoenolpyruvate (R01858, EC 2.7.1.40). Catalysed by pyruvate kinase: pykF, pykA.
dGDP <=> dGMP. ATP + dGMP <=> ADP + dGDP (R02090, EC 2.7.4.8). Catalysed by guanylate kinase: gmk.
dCDP <=> dCMP. ATP + dCMP <=> ADP + dCDP (R01665, EC 2.7.4.25). Catalysed by CMP/dCMP kinase: cmk.
L-Alanine <=> D-Alanine (R00401, EC 5.1.1.1). Catalysed by alanine racemase: alr (XDD1_2256), alr (XDD1_3231).
Formate <=> CO2. Formate + NAD+ <=> H+ + CO2 + NADH (R00519, EC 1.17.1.9). Catalysed by formate dehydrogenase major subunit: XDD1_3961, XDD1_3962; formate dehydrogenase iron-sulfur subunit: fdoH (XDD1_3960); formate dehydrogenase subunit gamma: fdoI (XDD1_3958).
4-Guanidinobutanoate <=> 4-Aminobutanoate. L-Arginine + 4-Aminobutanoate <=> L-Ornithine + 4-Guanidinobutanoate (R01989, EC 2.1.4.1). Catalysed by glycine amidinotransferase: XDD1_2127.
L-Arginine <=> D-Arginine (R00567, EC 5.1.1.10). Catalysed by amino-acid racemase: XDD1_3534.
Indole <=> L-Tryptophan. L-Tryptophan + H2O <=> Indole + Pyruvate + Ammonia (R00673, EC 4.1.99.1). Catalysed by tryptophanase: tnaA (XDD1_0413).
Indole <=> L-Tryptophan. L-Serine + Indole <=> L-Tryptophan + H2O (R00674, EC 4.2.1.20). Catalysed by tryptophan synthase alpha chain: trpA; tryptophan synthase beta chain: trpB.
Pyridoxal phosphate <=> Pyridoxamine phosphate. Pyridoxamine phosphate + H2O + Oxygen <=> Pyridoxal phosphate + Ammonia + Hydrogen peroxide (R00277, EC 1.4.3.5). Catalysed by pyridoxamine 5'-phosphate oxidase: XDD1_0998, pdxH.
Pyridoxamine phosphate <=> Pyridoxamine. ATP + Pyridoxamine <=> ADP + Pyridoxamine phosphate (R02493, EC 2.7.1.35). Catalysed by pyridoxine kinase: pdxY.
D-Gluconic acid <=> 6-Phospho-D-gluconate. ATP + D-Gluconic acid <=> ADP + 6-Phospho-D-gluconate (R01737, EC 2.7.1.12). Catalysed by gluconokinase: gntK (XDD1_0607).
O-Phospho-L-serine <=> L-Cysteine. O-Phospho-L-serine + Hydrogen sulfide <=> L-Cysteine + Orthophosphate (R07274, EC 2.5.1.47). Catalysed by cysteine synthase: XDD1_0885, cysK.
Thiamine <=> Thiamin monophosphate. ATP + Thiamine <=> ADP + Thiamin monophosphate (R02134, EC 2.7.1.89). Catalysed by thiamine kinase: XDD1_2493.
Thymine <=> Thymidine. Thymidine + Orthophosphate <=> Thymine + 2-Deoxy-D-ribose 1-phosphate (R01570, EC 2.4.2.4). Catalysed by thymidine phosphorylase: deoA (XDD1_0732).
Thymidine <=> dTMP. ATP + Thymidine <=> ADP + dTMP (R01567, EC 2.7.1.21). Catalysed by thymidine kinase: tdk (XDD1_2237).
dTTP <=> dTMP. dTTP + H2O <=> dTMP + Diphosphate (R11323, EC 3.6.1.9, 3.6.1.-). Catalysed by nucleoside triphosphate diphosphatase: mazG; nucleoside triphosphate pyrophosphatase: XDD1_3550.
Thymidine <=> dTMP. dTMP + H2O <=> Thymidine + Orthophosphate (R01569, EC 3.1.3.5, 3.1.3.89). Catalysed by 5'/3'-nucleotidase: surE; 5'-deoxynucleotidase: XDD1_2599; 5'-nucleotidase / UDP-sugar diphosphatase: ushA.
7,8-Diaminononanoate <=> 8-Amino-7-(carboxyamino)nonanoate. 7,8-Diaminononanoate + CO2 <=> 8-Amino-7-(carboxyamino)nonanoate (R12933, EC 6.3.3.3). Catalysed by dethiobiotin synthetase: bioD.
3-Hydroxypimeloyl-CoA <=> 3-Oxopimeloyl-CoA. 3-Hydroxypimeloyl-CoA + NAD+ <=> 3-Oxopimeloyl-CoA + NADH + H+ (R05305, EC 1.1.1.35). Catalysed by 3-hydroxyacyl-CoA dehydrogenase / enoyl-CoA hydratase / 3-hydroxybutyryl-CoA epimerase: fadJ; 3-hydroxyacyl-CoA dehydrogenase / enoyl-CoA hydratase / 3-hydroxybutyryl-CoA epimerase / enoyl-CoA isomerase: fadB.
3-Oxopimeloyl-CoA <=> Glutaryl-CoA. 3-Oxopimeloyl-CoA + CoA <=> Glutaryl-CoA + Acetyl-CoA (R05586, EC 2.3.1.16). Catalysed by acetyl-CoA acyltransferase: fadI, fadA.
Biotin <=> Biotinyl-5'-AMP. ATP + Biotin <=> Diphosphate + Biotinyl-5'-AMP (R01074, EC 6.3.4.15). Catalysed by BirA family transcriptional regulator, biotin operon repressor / biotin---[acetyl-CoA-carboxylase] ligase: birA (XDD1_0273).
Biotinyl-5'-AMP <=> Holo-[carboxylase]. Biotinyl-5'-AMP + Apo-[carboxylase] <=> AMP + Holo-[carboxylase] (R05145, EC 6.3.4.15). Catalysed by BirA family transcriptional regulator, biotin operon repressor / biotin---[acetyl-CoA-carboxylase] ligase: birA.
HCO3- <=> CO2. HCO3- + H+ <=> CO2 + H2O (R10092, EC 4.2.1.1). Catalysed by carbonic anhydrase: can (XDD1_3099).
Maltose <=> D-Glucose. Amylose + n D-Glucose <=> n Maltose (R05196, EC 2.4.1.25). Catalysed by 4-alpha-glucanotransferase: malQ.
Tetrahydrobiopterin <=> 7,8-Dihydrobiopterin. Tetrahydrobiopterin + NADP+ <=> 7,8-Dihydrobiopterin + NADPH + H+ (R11765, EC 1.5.1.3). Catalysed by dihydrofolate reductase: folA.
O-Acetyl-L-serine <=> S-Sulfo-L-cysteine. O-Acetyl-L-serine + Thiosulfate <=> S-Sulfo-L-cysteine + Acetate (R03132, EC 2.5.1.144). Catalysed by S-sulfo-L-cysteine synthase (O-acetyl-L-serine-dependent): cysM (XDD1_2723).
L-2,4-Diaminobutanoate <=> 1,3-Diaminopropane. L-2,4-Diaminobutanoate <=> 1,3-Diaminopropane + CO2 (R07650, EC 4.1.1.86). Catalysed by L-2,4-diaminobutyrate decarboxylase: XDD1_1243.
Reduced FMN <=> Prenylated FMNH2. Dimethylallyl phosphate + Reduced FMN <=> Prenylated FMNH2 + Orthophosphate (R11225, EC 2.5.1.129). Catalysed by flavin prenyltransferase: ubiX.
2-Hydroxyhepta-2,4-dienedioate <=> 2,4-Dihydroxyhept-2-enedioate. 2-Hydroxyhepta-2,4-dienedioate + H2O <=> 2,4-Dihydroxyhept-2-enedioate (R06897, EC 4.2.1.-). Catalysed by 2-oxo-hept-3-ene-1,7-dioate hydratase: hpaH (XDD1_1020).
2-Oxohept-3-enedioate <=> 2,4-Dihydroxyhept-2-enedioate. 2-Oxohept-3-enedioate + H2O <=> 2,4-Dihydroxyhept-2-enedioate (R04132, EC 4.2.1.-). Catalysed by 2-oxo-hept-3-ene-1,7-dioate hydratase: hpaH.
S-(Hydroxymethyl)glutathione <=> S-Formylglutathione. S-(Hydroxymethyl)glutathione + NAD+ <=> S-Formylglutathione + NADH + H+ (R06983, EC 1.1.1.284). Catalysed by S-(hydroxymethyl)glutathione dehydrogenase / alcohol dehydrogenase: frmA.
D-Galacturonate <=> D-Galactaro-1,5-lactone. D-Galacturonate + NAD+ <=> D-Galactaro-1,5-lactone + NADH + H+ (R10841, EC 1.1.1.203). Catalysed by uronate dehydrogenase: XDD1_3118.
Molybdoenzyme molybdenum cofactor <=> Guanylyl molybdenum cofactor. Molybdoenzyme molybdenum cofactor + GTP <=> Guanylyl molybdenum cofactor + Diphosphate (R11581, EC 2.7.7.77). Catalysed by molybdenum cofactor guanylyltransferase: mobA (XDD1_3694).
5-Oxoproline <=> L-Glutamate. ATP + 5-Oxoproline + 2 H2O <=> ADP + Orthophosphate + L-Glutamate (R00251, EC 3.5.2.9). Catalysed by 5-oxoprolinase (ATP-hydrolysing) subunit A: XDD1_3598.
Propanoate <=> Propanoyl-CoA. ATP + Propanoate + CoA <=> AMP + Diphosphate + Propanoyl-CoA (R00925, EC 6.2.1.1, 6.2.1.17). Catalysed by acetyl-CoA synthetase: acs; propionyl-CoA synthetase: prpE (XDD1_2885).
Propanoate <=> Propanoyl phosphate. ATP + Propanoate <=> ADP + Propanoyl phosphate (R01353, EC 2.7.2.1). Catalysed by acetate kinase: ackA.
D-Tagatose 6-phosphate <=> D-Tagatose 1,6-bisphosphate. D-Tagatose 6-phosphate + ATP <=> D-Tagatose 1,6-bisphosphate + ADP (R03236, EC 2.7.1.11). Catalysed by 6-phosphofructokinase 1: pfkA.
D-Tagatose 6-phosphate <=> D-Tagatose 1,6-bisphosphate. CTP + D-Tagatose 6-phosphate <=> CDP + D-Tagatose 1,6-bisphosphate (R03237, EC 2.7.1.11). Catalysed by 6-phosphofructokinase 1: pfkA.
D-Tagatose 6-phosphate <=> D-Tagatose 1,6-bisphosphate. UTP + D-Tagatose 6-phosphate <=> UDP + D-Tagatose 1,6-bisphosphate (R03238, EC 2.7.1.11). Catalysed by 6-phosphofructokinase 1: pfkA.
D-Tagatose 6-phosphate <=> D-Tagatose 1,6-bisphosphate. ITP + D-Tagatose 6-phosphate <=> IDP + D-Tagatose 1,6-bisphosphate (R03239, EC 2.7.1.11). Catalysed by 6-phosphofructokinase 1: pfkA.
myo-Inositol 4-phosphate <=> myo-Inositol. myo-Inositol 4-phosphate + H2O <=> myo-Inositol + Orthophosphate (R01186, EC 3.1.3.25). Catalysed by myo-inositol-1(or 4)-monophosphatase: suhB.
Glycerone <=> Glycerol. Glycerol + NAD+ <=> Glycerone + NADH + H+ (R01034, EC 1.1.1.6). Catalysed by glycerol dehydrogenase: dhaD (XDD1_3585).
4-Aminobutyraldehyde <=> 4-Aminobutanoate. 4-Aminobutyraldehyde + NADP+ + H2O <=> 4-Aminobutanoate + NADPH + H+ (R01986, EC 1.2.1.3). Catalysed by aldehyde dehydrogenase (NAD+): aldA.
4-Aminobutyraldehyde <=> 4-Aminobutanoate. 4-Aminobutyraldehyde + NAD+ + H2O <=> 4-Aminobutanoate + NADH + H+ (R02549, EC 1.2.1.3). Catalysed by aldehyde dehydrogenase (NAD+): aldA.
Putrescine <=> N-Acetylputrescine. Acetyl-CoA + Putrescine <=> CoA + N-Acetylputrescine (R01154, EC 2.3.1.57). Catalysed by diamine N-acetyltransferase: speG (XDD1_2430).
3,4-Dihydroxymandelaldehyde <=> 3,4-Dihydroxyphenylethyleneglycol. 3,4-Dihydroxyphenylethyleneglycol + NAD+ <=> 3,4-Dihydroxymandelaldehyde + NADH + H+ (R04880, EC 1.1.1.1). Catalysed by S-(hydroxymethyl)glutathione dehydrogenase / alcohol dehydrogenase: frmA; acetaldehyde dehydrogenase / alcohol dehydrogenase: adhE; alcohol dehydrogenase: yiaY (XDD1_1520).
L-Glutamate 5-semialdehyde <=> L-Glutamate. L-Glutamate 5-semialdehyde + NAD+ + H2O <=> L-Glutamate + NADH + H+ (R00245, EC 1.2.1.88). Catalysed by RHH-type transcriptional regulator, proline utilization regulon repressor / proline dehydrogenase / delta 1-pyrroline-5-carboxylate dehydrogenase: putA.
3'-Phosphoadenylyl sulfate <=> Adenylyl sulfate. 3'-Phosphoadenylyl sulfate + H2O <=> Adenylyl sulfate + Orthophosphate (R00508, EC 3.1.3.7). Catalysed by 3'(2'), 5'-bisphosphate nucleotidase: cysQ (XDD1_0439).
sn-Glycerol 3-phosphate <=> Glycerone phosphate. sn-Glycerol 3-phosphate + NAD+ <=> Glycerone phosphate + NADH + H+ (R00842, EC 1.1.1.94). Catalysed by glycerol-3-phosphate dehydrogenase (NAD(P)+): gpsA (XDD1_0157).
sn-Glycerol 3-phosphate <=> Glycerone phosphate. sn-Glycerol 3-phosphate + NADP+ <=> Glycerone phosphate + NADPH + H+ (R00844, EC 1.1.1.94). Catalysed by glycerol-3-phosphate dehydrogenase (NAD(P)+): gpsA.
sn-Glycerol 3-phosphate <=> Glycerol. ATP + Glycerol <=> ADP + sn-Glycerol 3-phosphate (R00847, EC 2.7.1.30). Catalysed by glycerol kinase: glpK (XDD1_0190).
sn-Glycerol 3-phosphate <=> Glycerone phosphate. sn-Glycerol 3-phosphate + FAD <=> Glycerone phosphate + FADH2 (R00848, EC 1.1.5.3). Catalysed by glycerol-3-phosphate dehydrogenase: glpD (XDD1_3896).
sn-Glycerol 3-phosphate <=> 1-Acyl-sn-glycerol 3-phosphate. Acyl phosphate + sn-Glycerol 3-phosphate <=> 1-Acyl-sn-glycerol 3-phosphate + Orthophosphate (R12241, EC 2.3.1.275). Catalysed by acyl phosphate:glycerol-3-phosphate acyltransferase: plsY (XDD1_3413).
1-Organyl-2-lyso-sn-glycero-3-phosphocholine <=> 1-Radyl-2-acyl-sn-glycero-3-phosphocholine. 1-Radyl-2-acyl-sn-glycero-3-phosphocholine + H2O <=> 1-Organyl-2-lyso-sn-glycero-3-phosphocholine + Carboxylate (R07387, EC 3.1.1.4). Catalysed by phospholipase A1/A2: pldA.
1,2-Diacyl-sn-glycerol <=> Phosphatidate. ATP + 1,2-Diacyl-sn-glycerol <=> ADP + Phosphatidate (R02240, EC 2.7.1.107). Catalysed by diacylglycerol kinase (ATP): dgkA (XDD1_3258).
N-Acetyl-D-glucosamine 6-phosphate <=> D-Glucosamine 6-phosphate. N-Acetyl-D-glucosamine 6-phosphate + H2O <=> D-Glucosamine 6-phosphate + Acetate (R02059, EC 3.5.1.25). Catalysed by N-acetylglucosamine-6-phosphate deacetylase: nagA (XDD1_1297).
N-Acetyl-D-glucosamine 6-phosphate <=> N-Acetylmuramic acid 6-phosphate. (R)-Lactate + N-Acetyl-D-glucosamine 6-phosphate <=> N-Acetylmuramic acid 6-phosphate + H2O (R08555, EC 4.2.1.126). Catalysed by N-acetylmuramic acid 6-phosphate etherase: murQ (XDD1_3662).
Globotriaosylceramide <=> Globoside. H2O + Globoside <=> N-Acetyl-D-galactosamine + Globotriaosylceramide (R05963, EC 3.2.1.52). Catalysed by hexosaminidase: XDD1_1301.
GM3 <=> GM2. GM2 + H2O <=> GM3 + N-Acetyl-D-galactosamine (R06004, EC 3.2.1.52). Catalysed by hexosaminidase: XDD1_1301.
CDP-diacylglycerol <=> Phosphatidylglycerophosphate. CDP-diacylglycerol + sn-Glycerol 3-phosphate <=> CMP + Phosphatidylglycerophosphate (R01801, EC 2.7.8.5). Catalysed by CDP-diacylglycerol---glycerol-3-phosphate 3-phosphatidyltransferase: pgsA (XDD1_1676).
Phosphatidylglycerophosphate <=> Phosphatidylglycerol. Phosphatidylglycerophosphate + H2O <=> Phosphatidylglycerol + Orthophosphate (R02029, EC 3.1.3.27). Catalysed by phosphatidylglycerophosphatase A: pgpA (XDD1_0842).
Cardiolipin <=> Phosphatidylglycerol. 2 Phosphatidylglycerol <=> Cardiolipin + Glycerol (R07390, EC 2.7.8.-). Catalysed by cardiolipin synthase A/B: cls (XDD1_2228).
D-Glucose 6-phosphate <=> D-Glucose. ATP + D-Glucose <=> ADP + D-Glucose 6-phosphate (R00299, EC 2.7.1.2). Catalysed by glucokinase: glk.
D-Glucose 6-phosphate <=> D-Fructose 6-phosphate (R00771, EC 5.3.1.9). Catalysed by glucose-6-phosphate isomerase: pgi.
Lactosylceramide sulfate <=> Gangliotriaosylceramide-II3 sulfate. Gangliotriaosylceramide-II3 sulfate + H2O <=> Lactosylceramide sulfate + N-Acetyl-D-galactosamine (R12963, EC 3.2.1.52). Catalysed by hexosaminidase: XDD1_1301.
Glutathione <=> Cys-Gly. Glutathione + H2O <=> Cys-Gly + L-Glutamate (R00494, EC 3.4.19.13). Catalysed by gamma-glutamyltranspeptidase / glutathione hydrolase: ggt (XDD1_0828).
Cys-Gly <=> Glycine + L-Cysteine. Cys-Gly + H2O <=> L-Cysteine + Glycine (R00899, EC 3.4.11.1, 3.4.11.2, 3.4.11.23, 3.4.13.-). Catalysed by leucyl aminopeptidase: pepA (XDD1_0665); aminopeptidase N: pepN (XDD1_1595); dipeptidase D: pepD (XDD1_1188); PepB aminopeptidase: pepB (XDD1_2780).
Glutathione <=> (5-L-Glutamyl)-L-amino acid. Glutathione + L-Amino acid <=> Cys-Gly + (5-L-Glutamyl)-L-amino acid (R01262, EC 2.3.2.2). Catalysed by gamma-glutamyltranspeptidase / glutathione hydrolase: ggt.
Glutathione <=> R-S-Glutathione. RX + Glutathione <=> Halide + R-S-Glutathione (R03522, EC 2.5.1.18). Catalysed by glutathione S-transferase: yliJ (XDD1_1531), XDD1_2547, XDD1_2888.
R-S-Glutathione <=> R-S-Cysteinylglycine. R-S-Glutathione + H2O <=> R-S-Cysteinylglycine + L-Glutamate (R03916, EC 2.3.2.2). Catalysed by gamma-glutamyltranspeptidase / glutathione hydrolase: ggt.
R-S-Cysteinylglycine <=> S-Substituted L-cysteine. R-S-Cysteinylglycine + H2O <=> S-Substituted L-cysteine + Glycine (R04951, EC 3.4.11.1, 3.4.11.2, 3.4.11.23, 3.4.13.-). Catalysed by leucyl aminopeptidase: pepA; aminopeptidase N: pepN; dipeptidase D: pepD; PepB aminopeptidase: pepB.
Glutathione disulfide <=> Glutathione. 2 Glutathione + NADP+ <=> Glutathione disulfide + NADPH + H+ (R00115, EC 1.8.1.7). Catalysed by glutathione reductase (NADPH): gor (XDD1_3682).
L-Fuculose 1-phosphate <=> Glycerone phosphate. L-Fuculose 1-phosphate <=> Glycerone phosphate + (S)-Lactaldehyde (R02262, EC 4.1.2.17). Catalysed by L-fuculose-phosphate aldolase: fucA.

The pathway described above: Metabolic pathways - Xenorhabdus doucetiae
KEGG pathway xdo01100
